One subsystem of Model Exported from COBRA Toolbox (emilpaulitz/PCM), a genome-scale metabolic model of an organism or community that the file does not name: 24 reactions and 33 genes.

1. Phosphoglucomutase, EC 5.4.2.2
   beta-D-glucose 6-phosphate <-> Glucose 1-phosphate  (chloroplast)
   Genes: ATJea_5G50700
   KEGG R08639; MetaNetX MNXR145962

2. alpha-D-glucose 1,6-phosphomutase, EC 5.4.2.2
   2 H+, proton + Glucose 1-phosphate <-> D-Glucose 6-phosphate  (chloroplast)
   Genes: ATJea_5G50700
   KEGG R08639; MetaNetX MNXR145962

3. D-glucose-6-phosphate aldose-ketose-isomerase, EC 5.3.1.9
   D-Glucose 6-phosphate <-> D-Fructose 6-phosphate  (chloroplast)
   Genes: ATJea_4G31440
   KEGG R00771; MetaNetX MNXR197738

4. UDP-glucose:D-fructose-6-phosphate 2-alpha-D-glucosyltransferase, EC 2.4.1.14
   UDP-Glucose + D-Fructose 6-phosphate -> Uridine diphosphate + H+, proton + Sucrose 6'-phosphate  (chloroplast)
   Genes: Potri.018G124700 or Potri.018G025100 or Potri.006G064300 or Potri.017G057800 or Potri.013G095500 or Potri.001G317600
   Rhea 22172, 22173; KEGG R00766; MetaNetX MNXR152236
   Note: Evidence and GPR from Uniprot or BRENDA

5. UDP-glucose:D-fructose 2-alpha-D-glucosyltransferase, EC 2.4.1.13
   UDP-Glucose + D-Fructose <-> Uridine diphosphate + H+, proton + Sucrose  (chloroplast)
   Genes: At5g49190
   Rhea 55092, 55093; KEGG R00806; MetaNetX MNXR198219
   Note: Evidence and GPR from Uniprot or BRENDA

6. UDPG pyrophosphorylase, EC 2.7.7.9
   Uridine triphosphate + H+, proton + Glucose 1-phosphate <-> Diphosphate, Pyrophosphate + UDP-Glucose  (chloroplast)
   Genes: ATJea_3G51440
   Rhea 19889, 19890; KEGG R00289; MetaNetX MNXR152166

7. UDP-glucose:glycogen 4-alpha-D-glucosyltransferase, EC 2.4.1.242
   UDP-Glucose + Starch, X+1 glucose units -> Uridine diphosphate + H+, proton + Starch, X+2 glucose units  (chloroplast)
   Genes: ATJea_1G39300
   KEGG R00292

8. G1P adenylyltransferase, EC 2.7.7.27
   Adenosine 5-triphosphate + H+, proton + Glucose 1-phosphate -> Diphosphate, Pyrophosphate + ADP-Glucose  (chloroplast)
   Genes: (ATJea_1G14490 and At1g27680) or (ATJea_1G14490 and ATJea_2G21410) or (ATJea_1G14490 and ATJea_2G21410) or (ATJea_1G14490 and ATJea_5G26910) or (At1g27680 and ATJea_5G47420) or (ATJea_2G21410 and ATJea_5G47420) or (ATJea_2G21410 and ATJea_5G47420) or (ATJea_5G26910 and ATJea_5G47420)
   Rhea 12120, 12121; KEGG R00948; MetaNetX MNXR145051

9. starch synthase, EC 2.4.1.21
   H2O, water + ADP-Glucose -> Adenosine 5-diphosphate + H+, proton + Starch, X+1 glucose units  (chloroplast)
   Genes: ATJea_3G10200 or ATJea_5G31090
   KEGG R06049

10. ATP:D-fructose 6-phosphotransferase, EC 2.7.1.1, 2.7.1.4
   Adenosine 5-triphosphate + H+, proton + D-Fructose -> Adenosine 5-diphosphate + D-Fructose 6-phosphate  (chloroplast)
   Genes: At1g66430
   Rhea 16125, 16126; KEGG R00760; MetaNetX MNXR106668

11. starch synthase, EC 2.4.1.21
   ADP-Glucose + Starch, X+1 glucose units -> Adenosine 5-diphosphate + H+, proton + Starch, X+2 glucose units  (chloroplast)
   Genes: ATJea_3G10200 or ATJea_5G31090
   KEGG R06049

12. starch synthase, EC 2.4.1.21
   ADP-Glucose + Starch, X+2 glucose units -> Adenosine 5-diphosphate + H+, proton + Starch, X+3 glucose units  (chloroplast)
   Genes: ATJea_3G10200 or ATJea_5G31090
   KEGG R06049

13. amylase, EC 3.2.1.1, 3.2.1.2
   H2O, water + Starch, X+3 glucose units -> Maltose + Starch, X+1 glucose units  (chloroplast)
   Genes: (ATJea_1G62450 and At2g32290) or (ATJea_1G62450 and ATJea_3G33090) or (ATJea_1G62450 and ATJea_4G10570) or (ATJea_1G62450 and At4g15210) or (ATJea_1G62450 and At4g17090) or (ATJea_1G62450 and At5g18670)
   KEGG R06159

14. disproportionating enzyme, EC 2.4.1.25
   Maltose + Starch, X+1 glucose units -> Glucose + Starch, X+2 glucose units  (chloroplast)
   Genes: ATJea_5G63570
   KEGG R06069

15. disproportionating enzyme, EC 2.4.1.25
   Maltose + Starch, X+2 glucose units -> Glucose + Starch, X+3 glucose units  (chloroplast)
   Genes: ATJea_5G63570
   KEGG R06069

16. disproportionating enzyme, EC 2.4.1.25
   2 Starch, X+3 glucose units -> Glucose + Starch, X+5 glucose units  (chloroplast)
   Genes: ATJea_5G63570
   KEGG R06069

17. amylase, EC 3.2.1.1, 3.2.1.2
   H2O, water + Starch, X+5 glucose units -> Maltose + Starch, X+3 glucose units  (chloroplast)
   Genes: (ATJea_1G62450 and At2g32290) or (ATJea_1G62450 and ATJea_3G33090) or (ATJea_1G62450 and ATJea_4G10570) or (ATJea_1G62450 and At4g15210) or (ATJea_1G62450 and At4g17090) or (ATJea_1G62450 and At5g18670)
   KEGG R06159

18. 1,4-alpha-D-Glucan:orthophosphate alpha-D-glucosyltransferase, EC 3.2.1.1, 2.4.1.1
   Orthophosphate + Starch, X+3 glucose units <-> Glucose 1-phosphate + Starch, X+2 glucose units  (chloroplast)
   Genes: ATJea_1G62450

19. (starch) phosphorylase, EC 3.2.1.1, 2.4.1.1
   Orthophosphate + Starch, X+2 glucose units -> Glucose 1-phosphate + Starch, X+1 glucose units  (chloroplast)
   Genes: ATJea_1G62450 and At3g46970

20. UDP-glucose:glycogen 4-alpha-D-glucosyltransferase, EC 2.4.1.242
   UDP-Glucose + Starch, X+2 glucose units -> Uridine diphosphate + H+, proton + Starch, X+3 glucose units  (chloroplast)
   Genes: ATJea_1G39300

21. ADP-glucose glucose-1-phosphohydrolase, EC 3.6.1.21
   H2O, water + ADP-Glucose -> Adenosine 5-monophosphate + 2 H+, proton + Glucose 1-phosphate  (chloroplast)
   Genes: At4g11980
   KEGG R00951; MetaNetX MNXR152882
   Note: Imported from aragem model, gpr from Uniprot

22. sucrose glucohydrolase, EC 3.2.1.10, 3.2.1.20, 3.2.1.26, 3.2.1.48
   H2O, water + Sucrose -> Glucose + D-Fructose  (chloroplast)
   KEGG R00801; MetaNetX MNXR146419
   Note: Evidence and GPR from Uniprot or BRENDA

23. sucrose-6F-phosphate phosphohydrolase, EC 3.1.3.24
   H2O, water + Sucrose 6'-phosphate -> Orthophosphate + 2 H+, proton + Sucrose  (chloroplast)
   Genes: Potri.006G199800 or Potri.008G013300 or Potri.016G066100
   Rhea 19289, 19290; KEGG R00805; MetaNetX MNXR146446
   Note: Evidence and GPR from Uniprot or BRENDA

24. trehalose-6-phosphate phosphohydrolase, EC 3.1.3.12
   H2O, water + alpha,alpha'-Trehalose 6-phosphate -> Orthophosphate + 2 H+, proton + alpha,alpha-Trehalose  (chloroplast)
   Genes: A0AAN7RLJ0
   Rhea 23420, 23421; KEGG R02778; MetaNetX MNXR146581
   Note: Imported from aragem model, gpr from Uniprot

Genes: ATJea_1G39300, ATJea_4G31440, ATJea_5G50700, ATJea_3G51440, ATJea_1G14490, At1g27680, ATJea_2G21410, ATJea_5G26910, ATJea_5G47420, ATJea_3G10200, ATJea_5G31090, ATJea_1G62450, At2g32290, ATJea_3G33090, ATJea_4G10570, At4g15210, At4g17090, At5g18670, ATJea_5G63570, At3g46970, At4g11980, At1g66430, A0AAN7RLJ0, At5g49190, Potri.006G199800, Potri.008G013300, Potri.016G066100, Potri.018G124700, Potri.018G025100, Potri.006G064300, Potri.017G057800, Potri.013G095500, Potri.001G317600

Subsystem: Starch and sucrose metabolism